One subsystem of AGORA2 Cutibacterium acnes HL074PA1, a genome-scale metabolic model of Cutibacterium acnes HL074PA1, version 2.01: 480 reactions and 111 genes.

reaction | equation | compartment | EC | gene rule | PMID
Demand for ATP, Cytosolic | ATP + H2O => ADP + H+ + phosphate | cytosol | - | - | -
DNA replication | => DNA replication | cytosol | - | HMPREF9574_RS09505 and HMPREF9574_RS05220 and HMPREF9574_RS00430 and HMPREF9574_RS05205 and (HMPREF9574_RS00385 or WP_002515747.1) and unknown genes and (WP_002542335.1 or HMPREF9574_RS08145) and HMPREF9574_RS04460 and HMPREF9574_RS11325 and (HMPREF9574_RS00435 or WP_002519783.1) and HMPREF9574_RS0111665 and unknown genes and (WP_002515607.1 or HMPREF9574_RS05635) and unknown gene and HMPREF9574_RS04675 and unknown gene and HMPREF9574_RS00390 and (HMPREF9574_RS02360 or HMPREF9574_RS11395 or WP_002517034.1 or WP_002516468.1) and HMPREF9574_RS08325 and unknown genes | -
Protein biosynthesis | => Protein biosynthesis | cytosol | - | HMPREF9574_RS08640 and HMPREF9574_RS04800 and unknown gene and (HMPREF9574_RS02735 or HMPREF9574_RS10720) and HMPREF9574_RS09080 and HMPREF9574_RS04560 and HMPREF9574_RS08270 and (WP_002517988.1 or HMPREF9574_RS0111830) and HMPREF9574_RS10520 and HMPREF9574_RS09635 and HMPREF9574_RS08670 and HMPREF9574_RS04545 and HMPREF9574_RS09110 and HMPREF9574_RS02365 and HMPREF9574_RS05035 and HMPREF9574_RS05915 and HMPREF9574_RS08990 and HMPREF9574_RS08680 and HMPREF9574_RS04805 and HMPREF9574_RS02355 and unknown gene and HMPREF9574_RS09115 and unknown gene and HMPREF9574_RS10980 and HMPREF9574_RS10395 and HMPREF9574_RS03935 and HMPREF9574_RS09100 and HMPREF9574_RS09070 and HMPREF9574_RS08450 and HMPREF9574_RS0111530 and HMPREF9574_RS09165 and HMPREF9574_RS04590 and HMPREF9574_RS10405 and HMPREF9574_RS09025 and (HMPREF9574_RS02730 or HMPREF9574_RS08725) and HMPREF9574_RS09095 and HMPREF9574_RS09285 and HMPREF9574_RS08635 and HMPREF9574_RS05940 and (HMPREF9574_RS10620 or HMPREF9574_RS02720) and HMPREF9574_RS06190 and HMPREF9574_RS09030 and HMPREF9574_RS10560 and HMPREF9574_RS09105 and HMPREF9574_RS02900 and (WP_002542338.1 or HMPREF9574_RS08065) and HMPREF9574_RS09020 and HMPREF9574_RS09040 and unknown gene and (HMPREF9574_RS04170 or HMPREF9574_RS02740) and HMPREF9574_RS09090 and HMPREF9574_RS09050 and (HMPREF9574_RS09085 or HMPREF9574_RS02725) and HMPREF9574_RS09060 and HMPREF9574_RS10400 and HMPREF9574_RS10750 and HMPREF9574_RS11195 and HMPREF9574_RS09065 and HMPREF9574_RS07520 and HMPREF9574_RS09035 and HMPREF9574_RS04795 and unknown gene and (HMPREF9574_RS09160 or HMPREF9574_RS02915) and HMPREF9574_RS02370 and HMPREF9574_RS09170 and HMPREF9574_RS02420 and HMPREF9574_RS09280 and HMPREF9574_RS09055 and HMPREF9574_RS09175 and HMPREF9574_RS08675 and HMPREF9574_RS06185 and HMPREF9574_RS09045 and HMPREF9574_RS09075 and HMPREF9574_RS09185 and unknown gene and HMPREF9574_RS09015 and HMPREF9574_RS00380 | -
RNA transcription | => RNA transcription | cytosol | - | unknown gene and (WP_002520215.1 or HMPREF9574_RS10615) and HMPREF9574_RS05270 and HMPREF9574_RS09180 and HMPREF9574_RS13275 and HMPREF9574_RS10845 and unknown gene and HMPREF9574_RS00130 and unknown gene and HMPREF9574_RS08665 and HMPREF9574_RS08660 and unknown gene and HMPREF9574_RS10545 | -
Boundary reactions, cytosol, leaves the system: 4-Hydroxy-benzyl alcohol; 5-deoxyribose; 5-Methylthio-D-ribose; S-Adenosyl-4-methylthio-2-oxobutanoate; Hydroquinone; Sodium; Biotin; 5-Deoxyadenosine; L-homocysteine; teichuronic acid (GlcA + GalNac, 45 repeating unit); [ThiS protein].
Boundary reactions, cytosol, both ways: 4,5-dihydroxy-2,3-pentanedione; Produced biomass; Peptidoglycan polymer (n-1 subunits); Sulfur; Thiocarboxy-[ThiS protein].
Boundary reactions, extracellular space, both ways: 1-hydroxy S-ibuprofen; 1-hydroxy S-ibuprofen-glucuronide; 1-OH-midazolam-glucuronide; 1-OH-midazolam; 2-Demethylmenaquinone 8; 2-hydroxy-atorvastatin-acid / ortho-hydroxy-atorvastatin acid; 2-hydroxy-atorvastatin-acyl-glucuronide; 2-hydroxy-atorvastatin-lactone / ortho-hydroxy-atorvastatin lactone; 2-hydroxy-atorvastatin-lactone-glucuronide; 2-hydroxy-S-ibuprofen; 2-hydroxy S-ibuprofen-glucuronide; 2-Hydroxycarbamazepine; 2-Hydroxy Carbamazepine Glucuronide; 2-Hydroxymetronidazole; 2-Hydroxymetronidazole Glucuronide; 3-hydroxy S-ibuprofen; 3-hydroxy S-ibuprofen-glucuronide; 3-methoxy-acetaminophen; 3-Hydroxycarbamazepine; 3-Hydroxy Carbamazepine Glucuronide; 3-Hydroxydesloratadine; 3-Hydroxydesloratadine Glucuronide; 3-Hydroxy N-Desethylamiodarone (3-Hydroxy_MDEA) (M8); 3-Hydroxy N-Desethylamiodarone Glucuronide (3-Hydroxy_MDEA_Glc) (M15); 3-Hydroxymorphinan; 3-Hydroxymorphinan O-Glucuronide; 4-Amino-5-hydroxymethyl-2-methylpyrimidine; 4-Dehydroxytempol; 4-Dehydroxytempol 1-O-Glucuronide; 4-OH-midazolam-glucuronide; 4-Hydroxydiclofenac; 4-Hydroxydiclofenac Glucuronide; 4-Hydroxybenzyl Ketoprofen; 4-Hydroxybenzyl Ketoprofen Glucuronide; 4-Hydroxy Levamisole (M1); 4-Hydroxy Levamisole Glucuronide; 4-Hydroxymethamphetamine; 4-Hydroxymethamphetamine Glucuronide; 4-Hydroxypropanolol; 4-Hydroxypropranolol Glucuronide; 4-Hydroxytriazolam; 4-Hydroxy Triazolam Glucuronide; 4-Hydroxyvoriconazole; 4-Hydroxyvoriconazole Glucuronide; 4-OH-midazolam; 5-Hydroxy-Sulfapyridine; 5-Hydroxy-Sulfapyridine-O-Glucuronide; 5-hydroxy-fluvastatin; 5-hydroxy-fluvastatin-glucuronide; 6-beta-OH-gliclazide; 6-beta-OH-gliclazide-glucuronide; 6-hydroxy-fluvastatin; 6-hydroxy-fluvastatin-glucuronide; 7-beta-OH-gliclazide; 7-beta-OH-gliclazide-glucuronide; 7-hydroxy-Efavirenz; 7-hydroxy-Efavirenz Glucuronide; 8,14-Dihydroxyefavirenz; 8,14-Dihydroxyefavirenz Glucuronide; 8-hydroxy-Efavirenz; 8-hydroxy-Efavirenz Glucuronide; chenodeoxycholate; N-Hydroxylated Phenacetin; N-Hydroxylated Phenacetin Glucuronide; R-6-Hydroxywarfarin; R-6-Hydroxywarfarin Glucuronate; R-7-Hydroxywarfarin; R-7-Hydroxy Warfarin Glucuronate; R-8-Hydroxywarfarin; R-8-Hydroxywarfarin Glucuronate; S-4-Hydroxywarfarin; S-4-Hydroxywarfarin Glucuronate; S-6-Hydroxywarfarin; S-6-Hydroxywarfarin Glucuronate; Acetate; Acetyl 4-Aminobenzoylglycine; Acetyl 4-Aminobenzoylglycine Glucuronide; N-acetyl-D-glucosamine; acetaminophen/ paracetamol; Acetaminophen Glucuronide; Acetaminophen glucuronide; (R)-Acetoin; Adenine; Adenosylcobalamin; D-alanine; L-alanine; L-alanyl-L-aspartate; L-alanyl-L-glutamine; L-alanyl-L-glutamate; L-alanylglycine; L-alanyl-L-histidine; L-alanyl-L-leucine; L-alanyl-L-threonine; Allantoin; 4-Hydroxyalprazolam; 4-Hydroxyalprazolam Glucuronide; Alpha-Hydroxyalprazolam; Alpha-Hydroxyalprazolam Glucuronide; Desmethylalfentanil (AM14); Desmethylalfentanil Glucuronide (AM14 Glucuronide); AM1c (cyclosporine); AM1c-glucuronide (cyclosporine); N-(4-Hydroxyphenyl)Propanamide (AM5); N-(4-Hydroxyphenyl)Propanamide Glucuronide (AM5 Glucuronide); Desmethylnoralfentanil (AM6); Desmethylnoralfentanil Glucuronide (AM6 Glucuronide); Amiodarone; Carboxylamiodarone (M12); Carboxylamiodarone Glucuronide (M19); Amiodarone Glucuronide (M16); 4-Aminobenzoylglycine; 4-Aminobenzoylglycine Glucuronide; Oxidation Product Of M3 M6; Amantadine M6 Glucuronide; D-Arabinose; Arbutin; L-arginine; L-asparagine; atorvastatin-acid; atorvastatin-acyl-glucuronide / G2; atorvastatin-ether-glucuronide -G1; atorvastatin-lactone; atorvastatin-lactone-ether-glucuronide / G3; (Bis-(P-Hydroxyphenyl)-Pyridyl-2-Methane; Bis-(P-Hydroxy-Phenyl)-Pyridyl-2-Methane Glucuronide; BILR 355; BILR M10; BILR M12; BILR M14; BILR M15; BILR M16; BILR M7; Bosentan; Bosentan Glucuronide; Biotin; benzoate; Benzoic Acid Glucuronide; calcium(2+); S-carboxy ibuprofen; S-carboxy ibuprofen glucuronide; Cob(I)alamin; Cob(II)alamin; Carbamazepine; Carbamazepine Glucuronide; Cadmium; CD6168; CD6168 Glucuronide; cellobiose; L-cysteinylglycine; Chloramphenicol.
Boundary reactions, extracellular space, both ways: Chloramphenicol 3-Glucuronide; Cholate; Citrate; Chloride; Celecoxib; Carboxycelecoxib; Carboxycelecoxib Glucuronide; Celecoxib Glucuronide; Clopidogrel Carboxylic Acid; Clopidogrel Acyl-Beta-D-Glucuronide; Carbon dioxide; Co2+; cerivastatin-M1; cerivastatin-M23; cytosine; Cu2+; cerivastatin-M1-glucuronide; cerivastatin-M23-glucuronide; L-cysteine; Deaminated Amiodarone (M5); Deaminated Amiodarone Glucuronide (M14); Diclofenac; Diclofenac Acyl Glucuronide; deoxycholic acid; Di-N-Desethylamiodarone (DDEA); Di-N-Desethylamiodarone Glucuronide Conjugate (DDEA_Glc); Desmethylastemizole; Desmethylastemozole Glucuronide; Gemcitabine; 2,2-Difluorodeoxyuridine; glycochenodeoxycholate; Digoxin; Digoxin 16-Glucuronide; Deleobuvir; Deleobuvir Glucuronide; Dimethyl sulfide; Dimethyl sulfoxide; 5-O-Desmethyl Donepezil; 6-O-Desmethyldonepezil; Donepezil Metabolite M11; Donepezil Metabolite M12; Donepezil Metabolite M13; Donepezil Metabolite M14; Donepezil Metabolite M9; Etravarine Dihydroxylated (M4, M5, M6); Etravarine Dihydroxylated Glucuronide; Dihydroxyvoriconazole; Dihydroxyvoriconazole Glucuronide; 2-deoxy-D-ribose; Dextrorphan; Dextrorphan O-Glucuronide; Efavirenz; Efavirenz Glucuronide; Eltrombopag; Eltrombopag Glucuronide (M2); Eltrombopag M3 (Glucuronide Conjugate); Eltrombopag M4 (Glucuronide Conjugate); Estradiol c; 17beta-estradiol 3-glucosiduronic acid; Estriol c; 16-Glucuronide-estriol; Estrone cytosol; estrone 3-glucosiduronic acid; Ezetimibe; Ezetimibe Glucuronide; Fe2+; Fe3+; Formate; D-Fructose; fluvastatin; fluvstatin-glucuronide; des-isopropyl-dihydro-fluvastatin-tetranor; des-isopropyl-dihydro-fluvastatin-tetranor-glucuronide; D-Galactose; galactitol; D-Glucosamine; glycolaldehyde; glycocholate; glucuronide-conjugate of 3-methoxy-acetaminophen; D-glucose; D-glucuronate; Galantamine; Galantamine Glucuronide; Glycine; Glycyl-L-asparagine; Glycyl-L-aspartate; glycine betaine; Glycerol; Glycerol 3-phosphate; Gly-Cys; Glycyl-L-glutamine; Glycyl-L-glutamate; Glycylleucine; Glycyl-L-methionine; Glycylphenylalanine; Glycylproline; Glycyl-L-tyrosine; Gemfibrozil; Gemfibrozil 1-O-Beta-Glucuronide; Gemfibrozil M1 (4-Ring Hydroxylated Metabolite); Gemfibrozil M2 (Benzyl Alcohol Metabolite); Gemfibrozil M3 (Benzoic Acid Metabolite); M3 Glucuronide; M2 Glucuronide; M1 Glucuronide; glucuronide-thiomethyl-acetaminophen conjugate; proton; Water; Hydrogen sulfide; Hg2+; Hesperetin; Hesperetin 3,7-Diglucuronide; Hesperetin 3-O-Glucuronide (Aglycone Of Hesperidin); Hesperetin 3-O-Sulfate; Hesperetin 3-O-Glucuronide 7-Sulfate; Hesperetin 7-O-Glucuronide (Aglycone Of Hesperidin); Hesperetin 7-O-Sulfate; Hesperetin 7-O-Glucuronide 3-Sulfate; Hypoxanthine; ibuprofen-S; ibuprofen acyl glucuronide; L-isoleucine; Indomethacin; Indomethacin Glucuronide; Indole; myo-inositol; Indinavir; Indanyl Glucuronide M1; Isosorbide 5-Mononitrate; Isosorbide 5-Mononitrate 2-Beta-D-Glucuronide; potassium; Ketoprofen (2-(3-Benzoylphenyl)Propionic Acid); Ketoprofen Glucuronide; D-lactate; L-lactate; Lactulose; L-leucine; Losartan-E3174/ losartan-M6; Losartan; Losartan-N1-glucuronide; Losartan-M4 (glucuronide derivative); Losartan-N2-glucuronide / Losartan-M7; L-lysine; Maltose; Maltohexaose; maltotriose; D-Mannose; Midazolam; Midazolam Glucuronide; Midazolam-Glucuronide.
Boundary reactions, extracellular space, both ways: D-Methionine; L-methionine; L-methionyl-L-alanine; L-methionine-R-sulfoxide; L-Methionine Sulfoxide; magnesium; Misonidazole; Misonidazole Glucuronide; Mn2+; D-Mannitol; Menaquinone 8; Morphine; Morphine 3-Glucuronide; Morphine 6-Glucuronide; Metronidazole; Metronidazole Beta-D-Glucuronide; Nitrous oxide; Sodium; Nicotinate; Ammonium; Nitric oxide; Nitrite; Nitrate; Nisoldipine (M5); Nisoldipine (M5) Glucuronide; Norverapamil; Norverapamil Glucuronide; O2; O-Desmethylepigalantamine; O-Desmethylepigalantamine Glucuronide; O-Desmethylgalantamine; O-Desmethylgalantamine Glucuronide; Etravarine Monohydroxylated (M1, M2, M3); Etravarine Monohydroxylated Glucuronide (M7); P-Hydroxyphenobarbital; Phenobarbital O-Glucuronide; Ornithine; oxalate(2-); Lead; L-phenylalanine; Protoheme; p-hydroxyphenylpropionic acid; 3-(3-Hydroxyphenyl)Propionate Glucuronide; Phenacetin Glucuronide; hydrogenphosphate; Pimelate; (R)-Pantothenate; Propionate; Diphosphate; L-proline; Probenecid; Probenecid Acyl Beta-D-Glucuronide; Prontosil; Prontosil Glucuronide; Propranolol; Propranolol Glucuronide; Paroxetine Mi; Paroxetine Mii; Paroxetine Mii Glucuronide; Paroxetine Mi Glucuronide; pitavastatin; pitavastatin-glucuronide; pravastatin; pravastatin glucuronide; Pyridoxine; R406; Lactam N-Glucuronide Of R406; R529; Glucuronide R529; Regorafenib; regorafenib-N-ß-glucuronide; Repaglinide; Repaglinide Acyl-Beta-D-Glucuronide; D-ribose; Riboflavin; SKF 104557 (N-Despropyl Ropinirole); SKF 104557 Carbamyl Glucuronide; SKF 96990; SKF 96990 Glucuronide; Hydroxy Ropinirole; SKF 89124 Glucuronide; rosuvastatin; rosuvastatin-glucuronide; Salicin; Sb-611855 (Intermediate Of M3); Sb_Y (Intermediate Of M4); D-glucitol; SCH 488128; SCH 57871; SCH 57871 Glucuronide; D-serine; L-serine; Nw 1689 (N-Dealkylated Safinamide); Nw 1689 Acyl Glucuronide; Sulfathiazole; Sulfathiazole Glucuronide; simvastatin-acyl-glucuronide; 2-Sulfamoylacetylphenol; 2-Sulfamoylacetylphenol Glucuronide; simvastatin dihydroxy acid form; SN-38; SN38 glucuronide; sulfate; Spermidine; Sulfinpyrazone; Sulfinpyrazone Glucuronide; Sulfinpyrazone Sulfone; Sulfinpyrazone Sulfone Glucuronide; Sitagliptin; Sitagliptin M3 (Ether Glucuronide Conjugate Of A Hydroxylated Derivative); Sitagliptin M4 (N-Carbomyl Glucuronide Conjugate); Succinate; Sucrose; N-(2-Methyl-3-Chlorophenyl)-Anthranilic Acid; Taurine; taurocholate; taurochenodeoxycholate; Taurodeoxycholic acid; Troglitazone; Troglitazone Glucuronide; Thiamin; thiomethyl-sulphoxide-conjugate-acetaminophen; Tolfenamic Acid; Tolfenamic Acid 1A; Tolfenamic Acid 1B; Tolfenamic Acid 1X; Tolfenamic Acid 2; Tolfenamic Acid 2A; Tolfenamic Acid 3; Tolfenamic Acid 4; N-(2-Hydroxymethyl-3-Chlorophenyl)-Anthranilic Acid; N-(2-Hydroxymethyl-3-Chloro-4-Hydroxyphenyl)-Anthranilic Acid; N-(2-Formyl-3-Chlorophenyl) Anthranilic Acid; N-(2-Methyl-3- Chloro-4-Hydroxyphenyl)-Anthranilic Acid; Tolfenamic Acid M4A; N-(2-Methyl-3-Chloro-5-Hydroxyphenyl)-Anthranilic Acid; Tolfenamic Acid M5A; Tolfenamic Acid M5B; N-(2-Carboxy-3-Chlorophenyl)-Anthranilic Acid; N-(2-Methyl-3-Chloro-4-Metoxyphenyl)-Anthranilic Acid; Telmisartan; Telmisartan Glucuronide; thiomethyl-conjugate-acetaminophen; Tolcapone; Tolcapone N-Acetyl Amino Metabolite; Tolcapone N-Acetyl Amino Glucuronide; Tolcapone Amine Derivative; Tolcapone Amine Glucuronide; Tolcapone 3-Beta-D-Glucuronide; Tempol 1-O-Glucuronide And 4-O-Glucoside.
Boundary reactions, extracellular space, both ways: Tempol 4-O-Glucoside; Tempol 4-O-Glucuronide; Tempol Hydroxylamine; Trehalose; L-tryptophan; thiomethyl-sulphoxide-acetaminophen-glucuronide; L-tyrosine; uracil; L-valine; Zinc.

Genes: HMPREF9574_RS09505, HMPREF9574_RS05220, HMPREF9574_RS00430, HMPREF9574_RS05205, HMPREF9574_RS00385, WP_002515747.1, WP_002542335.1, HMPREF9574_RS08145, HMPREF9574_RS04460, HMPREF9574_RS11325, HMPREF9574_RS00435, WP_002519783.1, HMPREF9574_RS0111665, WP_002515607.1, HMPREF9574_RS05635, HMPREF9574_RS04675, HMPREF9574_RS00390, HMPREF9574_RS02360, HMPREF9574_RS11395, WP_002517034.1, WP_002516468.1, HMPREF9574_RS08325, HMPREF9574_RS08640, HMPREF9574_RS04800, HMPREF9574_RS02735, HMPREF9574_RS10720, HMPREF9574_RS09080, HMPREF9574_RS04560, HMPREF9574_RS08270, WP_002517988.1, HMPREF9574_RS0111830, HMPREF9574_RS10520, HMPREF9574_RS09635, HMPREF9574_RS08670, HMPREF9574_RS04545, HMPREF9574_RS09110, HMPREF9574_RS02365, HMPREF9574_RS05035, HMPREF9574_RS05915, HMPREF9574_RS08990, HMPREF9574_RS08680, HMPREF9574_RS04805, HMPREF9574_RS02355, HMPREF9574_RS09115, HMPREF9574_RS10980, HMPREF9574_RS10395, HMPREF9574_RS03935, HMPREF9574_RS09100, HMPREF9574_RS09070, HMPREF9574_RS08450, HMPREF9574_RS0111530, HMPREF9574_RS09165, HMPREF9574_RS04590, HMPREF9574_RS10405, HMPREF9574_RS09025, HMPREF9574_RS02730, HMPREF9574_RS08725, HMPREF9574_RS09095, HMPREF9574_RS09285, HMPREF9574_RS08635, HMPREF9574_RS05940, HMPREF9574_RS10620, HMPREF9574_RS02720, HMPREF9574_RS06190, HMPREF9574_RS09030, HMPREF9574_RS10560, HMPREF9574_RS09105, HMPREF9574_RS02900, WP_002542338.1, HMPREF9574_RS08065, HMPREF9574_RS09020, HMPREF9574_RS09040, HMPREF9574_RS04170, HMPREF9574_RS02740, HMPREF9574_RS09090, HMPREF9574_RS09050, HMPREF9574_RS09085, HMPREF9574_RS02725, HMPREF9574_RS09060, HMPREF9574_RS10400, HMPREF9574_RS10750, HMPREF9574_RS11195, HMPREF9574_RS09065, HMPREF9574_RS07520, HMPREF9574_RS09035, HMPREF9574_RS04795, HMPREF9574_RS09160, HMPREF9574_RS02915, HMPREF9574_RS02370, HMPREF9574_RS09170, HMPREF9574_RS02420, HMPREF9574_RS09280, HMPREF9574_RS09055, HMPREF9574_RS09175, HMPREF9574_RS08675, HMPREF9574_RS06185, HMPREF9574_RS09045, HMPREF9574_RS09075, HMPREF9574_RS09185, HMPREF9574_RS09015, HMPREF9574_RS00380, WP_002520215.1, HMPREF9574_RS10615, HMPREF9574_RS05270, HMPREF9574_RS09180, HMPREF9574_RS13275, HMPREF9574_RS10845, HMPREF9574_RS00130, HMPREF9574_RS08665, HMPREF9574_RS08660, HMPREF9574_RS10545

Subsystem: Exchange/demand reaction